Path2Models BMID000000140477: Riboflavin metabolism
Organism: Sphingobium sp. SYK-6
10 reactions and 13 genes.
The model assigns no subsystems; reactions are grouped by the KEGG pathway of their KEGG reaction, so a group may be only a fragment of its pathway. Arrows are two-way because the pipeline did not curate directions.

- H(+) + ATP + flavin mononucleotide <=> diphosphate(3-) + FAD in the intracellular. ATP:FMN adenylyltransferase (EC 2.7.7.2), encoded by SLG_05420 or MetaCyc_GI2Q_547_MONOMER.
- 3 H2O + GTP <=> 2 H(+) + diphosphate(3-) + formate + 2,5-diamino-4-hydroxy-6-(5-phosphonatoribosylamino)pyrimidine(3-) in the intracellular. GTP 7,8-8,9-dihydrolase (diphosphate-forming) (EC 3.5.4.25), encoded by SLG_02010 or SLG_36890 or MetaCyc_GI2Q_202_MONOMER.
- H(+) + H2O + 2,5-diamino-4-hydroxy-6-(5-phosphonatoribosylamino)pyrimidine(3-) <=> NH4(+) + 5-amino-6-(5-phospho-D-ribosylamino)uracil in the intracellular. 2,5-Diamino-6-hydroxy-4-(5-phosphoribosylamino)-pyrimidine 2-aminohydrolase (EC 3.5.4.26), encoded by SLG_36920 or MetaCyc_GI2Q_3747_MONOMER.
- H(+) + 5-amino-6-(5-phospho-D-ribosylamino)uracil + NADPH <=> 5-amino-6-(5-phospho-D-ribitylamino)uracil + NADP(+) in the intracellular. 5-amino-6-(5-phosphoribitylamino)uracil:NADP+ 1'-oxidoreductase (EC 1.1.1.193), encoded by SLG_36920 or MetaCyc_GI2Q_3747_MONOMER.
- 5-amino-6-(D-ribitylamino)uracil + phosphate <=> 5-amino-6-(5-phospho-D-ribitylamino)uracil + H2O in the intracellular. R07280 (EC 3.1.3.-), no gene assigned.
- H(+) + 1-deoxy-L-glycero-tetrulose 4-phosphate + formate <=> D-ribulose 5-phosphate(2-) in the intracellular. D-ribulose 5-phosphate formate-lyase (L-3,4-dihydroxybutan-2-one 4-phosphate-forming) (EC 4.1.99.12), encoded by SLG_02010 or SLG_36890 or MetaCyc_GI2Q_3531_MONOMER or MetaCyc_GI2Q_3744_MONOMER.
- H(+) + flavin mononucleotide + ADP <=> riboflavin + ATP in the intracellular. ATP:riboflavin 5'-phosphotransferase (EC 2.7.1.26), encoded by SLG_05420 or MetaCyc_GI2Q_547_MONOMER.
- H(+) + riboflavin + 5-amino-6-(D-ribitylamino)uracil <=> H(+) + 2 6,7-dimethyl-8-(1-D-ribityl)lumazine in the intracellular. 6,7-Dimethyl-8-(1-D-ribityl)lumazine:6,7-dimethyl-8-(1-D-ribityl)lumazine 2,3-butanediyltransferase (EC 2.5.1.9), encoded by SLG_36910 or MetaCyc_GI2Q_3746_MONOMER.
- H(+) + 6,7-dimethyl-8-(1-D-ribityl)lumazine + 2 H2O + phosphate <=> H(+) + 1-deoxy-L-glycero-tetrulose 4-phosphate + 5-amino-6-(D-ribitylamino)uracil in the intracellular. 5-amino-6-(D-ribitylamino)uracil butanedionetransferase (EC 2.5.1.78, 2.5.1.9), encoded by SLG_36870 or MetaCyc_GI2Q_3742_MONOMER.
- H(+) + CDP + flavin mononucleotide <=> riboflavin + CTP(3-) in the intracellular. CTP:riboflavin 5'-phosphotransferase (EC 2.7.1.161), encoded by SLG_05420.

Genes: SLG_02010, SLG_36890, MetaCyc_GI2Q_3531_MONOMER, MetaCyc_GI2Q_3744_MONOMER, SLG_05420, MetaCyc_GI2Q_547_MONOMER, MetaCyc_GI2Q_202_MONOMER, SLG_36920, MetaCyc_GI2Q_3747_MONOMER, SLG_36870, MetaCyc_GI2Q_3742_MONOMER, SLG_36910, MetaCyc_GI2Q_3746_MONOMER